Cardiolipin Biosynthesis CL(18:4(6Z,9Z,12Z,15Z)/18:2(9Z,12Z)/18:0/16:0) (SMP0219869)

Organism: Homo sapiens
Category: Metabolite Pathway / Metabolic

Description
Cardiolipin (CL) is an important component of the inner mitochondrial membrane where it constitutes about 20% of the total lipid composition. It is essential for the optimal function of numerous enzymes that are involved in mitochondrial energy metabolism (Wikipedia). Cardiolipin biosynthesis occurs mainly in the mitochondria, but there also exists an alternative synthesis route for CDP-diacylglycerol that takes place in the endoplasmic reticulum. This second route may supplement this pathway. All membrane-localized enzymes are coloured dark green in the image. First, dihydroxyacetone phosphate (or glycerone phosphate) from glycolysis is used by the cytosolic enzyme glycerol-3-phosphate dehydrogenase [NAD(+)] to synthesize sn-glycerol 3-phosphate. Second, the mitochondrial outer membrane enzyme glycerol-3-phosphate acyltransferase esterifies an acyl-group to the sn-1 position of sn-glycerol 3-phosphate to form 1-acyl-sn-glycerol 3-phosphate (lysophosphatidic acid or LPA). Third, the enzyme 1-acyl-sn-glycerol-3-phosphate acyltransferase converts LPA into phosphatidic acid (PA or 1,2-diacyl-sn-glycerol 3-phosphate) by esterifying an acyl-group to the sn-2 position of the glycerol backbone. PA is then transferred to the inner mitochondrial membrane to continue cardiolipin synthesis. Fourth, magnesium-dependent phosphatidate cytidylyltransferase catalyzes the conversion of PA into CDP-diacylglycerol. Fifth, CDP-diacylglycerol--glycerol-3-phosphate 3-phosphatidyltransferase synthesizes phosphatidylglycerophosphate (PGP). Sixth, phosphatidylglycerophosphatase and protein-tyrosine phosphatase dephosphorylates PGP to form phosphatidylglycerol (PG). Last, cardiolipin synthase catalyzes the synthesis of cardiolipin by transferring a phosphatidyl group from a second CDP-diacylglycerol to PG. It requires a divalent metal cation cofactor.

Reactions among these elements
1. Dihydroxyacetone phosphate + NADH => Glycerol 3-phosphate + NAD; catalysed by Glycerol-3-phosphate dehydrogenase [NAD(+)], cytoplasmic (GPD1)
2. Stearidonoyl-CoA + Glycerol 3-phosphate => Coenzyme A + LysoPA(18:4(6Z,9Z,12Z,15Z)/0:0); catalysed by Glycerol-3-phosphate acyltransferase (GPAM)

Proteins
Glycerol-3-phosphate dehydrogenase [NAD(+)], cytoplasmic (GPD1, P21695); 1-Acyl-sn-glycerol-3-phosphate acyltransferase epsilon (AGPAT5, Q9NUQ2); Phosphatidate cytidylyltransferase 2 (CDS2, O95674); CDP-diacylglycerol--glycerol-3-phosphate 3-phosphatidyltransferase, mitochondrial (PGS1, Q32NB8); Phosphatidylglycerophosphatase and protein-tyrosine phosphatase 1 (PTPMT1, Q8WUK0); Cardiolipin synthase (CRLS1, Q9UJA2); Glycerol-3-phosphate acyltransferase

Genes in the diagram
GPAM

Metabolites
CDP-DG(18:0/16:0); Coenzyme A; Cytidine monophosphate; Cytidine triphosphate; Dihydroxyacetone phosphate; Glycerol 3-phosphate; Hydrogen Ion; Linoleoyl-CoA; LysoPA(18:4(6Z,9Z,12Z,15Z)/0:0); NAD; NADH; PA(18:4(6Z,9Z,12Z,15Z)/18:2(9Z,12Z)); PG(16:0/16:0); Phosphate; Pyrophosphate; Stearidonoyl-CoA; Water

References
PMID 16678169, PMID 21173190, PMID 22409430, PMID 18238778, PMID 24549054, PMID 7772607, PMID 14702039, PMID 17974005